One subsystem of AA3 (Toepfer-Lab/C7-maize-syncom), a genome-scale metabolic model of an organism or community that the file does not name: 54 reactions and 9 genes.
The model file names no subsystems; reactions are grouped by the subsystem or pathway that their identifiers have in BiGG, VMH, KEGG or MetaCyc, so a group may be only a fragment of its pathway.

1. Acyl-CoA dehydrogenase (octadecanoyl-CoA)
   Flavin adenine dinucleotide oxidized + Stearoyl-CoA (n-C18:0CoA) ⇌ Flavin adenine dinucleotide reduced + Trans-Octadec-2-enoyl-CoA  (cytosol)
   Genes: WP_079236336.1
   Rhea 40843, 40844; MetaNetX MNXR95317

2. 3-cis-2-trans-enoyl-CoA isomerase, EC 5.3.3.8
   Octadecenoyl-CoA (n-C18:1CoA) ⇌ Trans-Octadec-2-enoyl-CoA  (cytosol)
   Genes: WP_079235882.1 or WP_079237080.1 or WP_079239046.1
   MetaNetX MNXR96942

3. 3-hydroxyacyl-CoA dehydratase (3-hydroxyoctadecanoyl-CoA), EC 4.2.1.134, 4.2.1.17
   (S)-3-Hydroxyoctadecanoyl-CoA ⇌ H2O + Trans-Octadec-2-enoyl-CoA  (cytosol)
   Genes: WP_079235882.1 or WP_079237080.1 or WP_079239046.1
   MetaNetX MNXR97893

4. 3-cis-2-trans-enoyl-CoA isomerase, EC 5.3.3.8
   Tetradecenoyl-CoA (n-C14:1CoA) ⇌ Trans-Tetradec-2-enoyl-CoA  (cytosol)
   Genes: WP_079235882.1 or WP_079237080.1 or WP_079239046.1
   MetaNetX MNXR96940

5. Acyl-CoA dehydrogenase (tetradecanoyl-CoA), EC 1.3.3.6, 1.3.8.7, 1.3.8.8, 1.3.8.9, 1.3.99.-, 1.3.99.3
   Flavin adenine dinucleotide oxidized + Tetradecanoyl-CoA (n-C14:0CoA) ⇌ Flavin adenine dinucleotide reduced + Trans-Tetradec-2-enoyl-CoA  (cytosol)
   Genes: WP_079236336.1
   Rhea 28358, 28359; KEGG R03990; MetaNetX MNXR95300

6. 3-hydroxyacyl-CoA dehydratase (3-hydroxytetradecanoyl-CoA), EC 4.2.1.17, 4.2.1.74
   (S)-3-Hydroxytetradecanoyl-CoA ⇌ H2O + Trans-Tetradec-2-enoyl-CoA  (cytosol)
   Genes: WP_079235882.1 or WP_079237080.1 or WP_079239046.1
   Rhea 31171, 31172; KEGG R04740; MetaNetX MNXR97891

7. 3-cis-2-trans-enoyl-CoA isomerase, EC 5.3.3.8
   Hexadecenoyl-CoA (n-C16:1CoA) ⇌ Trans-Hexadec-2-enoyl-CoA  (cytosol)
   Genes: WP_079235882.1 or WP_079237080.1 or WP_079239046.1
   MetaNetX MNXR96941

8. Acyl-CoA dehydrogenase (hexadecanoyl-CoA), EC 1.3.3.6, 1.3.8.7, 1.3.8.8, 1.3.8.9, 1.3.99.-, 1.3.99.3
   Flavin adenine dinucleotide oxidized + Palmitoyl-CoA (n-C16:0CoA) ⇌ Flavin adenine dinucleotide reduced + Trans-Hexadec-2-enoyl-CoA  (cytosol)
   Genes: WP_079236336.1
   Rhea 30747, 30748; KEGG R01279; MetaNetX MNXR95301

9. 3-hydroxyacyl-CoA dehydratase (3-hydroxyhexadecanoyl-CoA), EC 4.2.1.17, 4.2.1.74
   (S)-3-Hydroxyhexadecanoyl-CoA ⇌ H2O + Trans-Hexadec-2-enoyl-CoA  (cytosol)
   Genes: WP_079235882.1 or WP_079237080.1 or WP_079239046.1
   Rhea 31163, 31164; KEGG R04738; MetaNetX MNXR97892

10. 3-ketoacyl-CoA thiolase
   3-Oxododecanoyl-CoA + Coenzyme A → Acetyl-CoA + Decanoyl-CoA (n-C10:0CoA)  (cytosol)
   Genes: WP_079235883.1

11. Acetyl-CoA C-acetyltransferase, EC 2.3.1.9
   2 Acetyl-CoA ⇌ Acetoacetyl-CoA + Coenzyme A  (cytosol)
   Genes: WP_079235883.1 or WP_079237087.1
   Rhea 21036, 21037; KEGG R00238; MetaNetX MNXR95194

12. 3-hydroxyacyl-CoA dehydrogenase (acetoacetyl-CoA), EC 1.1.1.35
   Acetoacetyl-CoA + H+ + Nicotinamide adenine dinucleotide - reduced ⇌ (S)-3-Hydroxybutanoyl-CoA + Nicotinamide adenine dinucleotide  (cytosol)
   Genes: WP_079235882.1 or WP_079237649.1
   Rhea 30799, 30800; KEGG R01975; MetaNetX MNXR100541

13. 3-hydroxyacyl-CoA dehydratase (3-hydroxybutanoyl-CoA), EC 4.2.1.150, 4.2.1.17, 4.2.1.55
   (S)-3-Hydroxybutanoyl-CoA ⇌ Crotonoyl-CoA + H2O  (cytosol)
   Genes: WP_079235882.1 or WP_079237080.1 or WP_079239046.1
   Rhea 26558, 26559; KEGG R03026; MetaNetX MNXR97883

14. 3-hydroxyacyl-CoA dehydrogenase (acetoacetyl-CoA), EC 1.1.1.35
   (S)-3-Hydroxybutanoyl-CoA + Nicotinamide adenine dinucleotide → Acetoacetyl-CoA + H+ + Nicotinamide adenine dinucleotide - reduced  (cytosol)
   Genes: WP_079235882.1 or WP_079237081.1
   Rhea 30799, 30800; KEGG R01975; MetaNetX MNXR100541

15. 3-ketoacyl-CoA thiolase, EC 2.3.1.9
   Acetoacetyl-CoA + Coenzyme A → 2 Acetyl-CoA  (cytosol)
   Genes: WP_079235883.1
   Rhea 21036, 21037; KEGG R00238; MetaNetX MNXR95194

16. Acetyl-CoA C-acyltransferase (butanoyl-CoA) (r), EC 2.3.1.16, 2.3.1.9
   Acetyl-CoA + Butanoyl-CoA ⇌ 3-Oxohexanoyl-CoA + Coenzyme A  (cytosol)
   Genes: WP_079235883.1
   Rhea 31111, 31112; KEGG R01177; MetaNetX MNXR95196

17. 3-ketoacyl-CoA thiolase
   3-Oxohexanoyl-CoA + Coenzyme A → Acetyl-CoA + Butanoyl-CoA  (cytosol)
   Genes: WP_079235883.1

18. Acetyl-CoA C-acyltransferase (hexanoyl-CoA) (r), EC 2.3.1.9
   Acetyl-CoA + Hexanoyl-CoA (n-C6:0CoA) ⇌ 3-Oxooctanoyl-CoA + Coenzyme A  (cytosol)
   Genes: WP_079235883.1
   MetaNetX MNXR95197

19. 3-ketoacyl-CoA thiolase
   3-Oxooctanoyl-CoA + Coenzyme A → Acetyl-CoA + Hexanoyl-CoA (n-C6:0CoA)  (cytosol)
   Genes: WP_079235883.1

20. Acetyl-CoA C-acyltransferase (octanoyl-CoA) (r), EC 2.3.1.16, 2.3.1.9
   Acetyl-CoA + Octanoyl-CoA (n-C8:0CoA) ⇌ 3-Oxodecanoyl-CoA + Coenzyme A  (cytosol)
   Genes: WP_079235883.1
   Rhea 31087, 31088; KEGG R03778; MetaNetX MNXR95198

21. 3-ketoacyl-CoA thiolase
   3-Oxodecanoyl-CoA + Coenzyme A → Acetyl-CoA + Octanoyl-CoA (n-C8:0CoA)  (cytosol)
   Genes: WP_079235883.1

22. Acetyl-CoA C-acyltransferase (decanoyl-CoA) (r), EC 2.3.1.9
   Acetyl-CoA + Decanoyl-CoA (n-C10:0CoA) ⇌ 3-Oxododecanoyl-CoA + Coenzyme A  (cytosol)
   Genes: WP_079235883.1
   MetaNetX MNXR95199

23. 3-hydroxyacyl-CoA dehydrogenase (3-oxododecanoyl-CoA), EC 1.1.1.211, 1.1.1.35
   3-Oxododecanoyl-CoA + H+ + Nicotinamide adenine dinucleotide - reduced ⇌ (S)-3-Hydroxydodecanoyl-CoA + Nicotinamide adenine dinucleotide  (cytosol)
   Genes: WP_079235882.1 or WP_079237649.1
   Rhea 31179, 31180; KEGG R04741; MetaNetX MNXR100546

24. 3-hydroxyacyl-CoA dehydratase (3-hydroxydodecanoyl-CoA), EC 4.2.1.17, 4.2.1.74
   (S)-3-Hydroxydodecanoyl-CoA ⇌ Trans-Dodec-2-enoyl-CoA + H2O  (cytosol)
   Genes: WP_079235882.1 or WP_079237080.1 or WP_079239046.1
   Rhea 31075, 31076; KEGG R04170; MetaNetX MNXR97890

25. Acyl-CoA dehydrogenase (dodecanoyl-CoA), EC 1.3.3.6, 1.3.8.7, 1.3.8.8, 1.3.99.-, 1.3.99.3
   Dodecanoyl-CoA (n-C12:0CoA) + Flavin adenine dinucleotide oxidized ⇌ Trans-Dodec-2-enoyl-CoA + Flavin adenine dinucleotide reduced  (cytosol)
   Genes: WP_079236336.1
   Rhea 31039, 31040; KEGG R03857; MetaNetX MNXR95299

26. 3-hydroxyacyl-CoA dehydrogenase (3-oxododecanoyl-CoA), EC 1.1.1.211, 1.1.1.35
   (S)-3-Hydroxydodecanoyl-CoA + Nicotinamide adenine dinucleotide → 3-Oxododecanoyl-CoA + H+ + Nicotinamide adenine dinucleotide - reduced  (cytosol)
   Genes: WP_079235882.1
   Rhea 31179, 31180; KEGG R04741; MetaNetX MNXR100546

27. Acetyl-CoA C-acyltransferase (dodecanoyl-CoA) (r), EC 2.3.1.16, 2.3.1.9
   Acetyl-CoA + Dodecanoyl-CoA (n-C12:0CoA) ⇌ 3-Oxotetradecanoyl-CoA + Coenzyme A  (cytosol)
   Genes: WP_079235883.1
   Rhea 31091, 31092; KEGG R03858; MetaNetX MNXR95201

28. 3-ketoacyl-CoA thiolase
   3-Oxotetradecanoyl-CoA + Coenzyme A → Acetyl-CoA + Dodecanoyl-CoA (n-C12:0CoA)  (cytosol)
   Genes: WP_079235883.1

29. Acetyl-CoA C-acyltransferase (tetradecanoyl-CoA) (r), EC 2.3.1.155, 2.3.1.16, 2.3.1.9
   Acetyl-CoA + Tetradecanoyl-CoA (n-C14:0CoA) ⇌ 3-Oxohexadecanoyl-CoA + Coenzyme A  (cytosol)
   Genes: WP_079235883.1
   Rhea 18161, 18162; KEGG R03991; MetaNetX MNXR95203

30. 3-ketoacyl-CoA thiolase
   3-Oxohexadecanoyl-CoA + Coenzyme A → Acetyl-CoA + Tetradecanoyl-CoA (n-C14:0CoA)  (cytosol)
   Genes: WP_079235883.1

31. Acetyl-CoA acyltransferase (hexadecanoyl-CoA), (r)
   3-Oxooctadecanoyl-CoA + Coenzyme A ⇌ Acetyl-CoA + Palmitoyl-CoA (n-C16:0CoA)  (cytosol)
   Genes: WP_079235883.1
   Rhea 35279, 35280; MetaNetX MNXR95204

32. Acetyl-CoA carboxylase, EC 6.4.1.2
   Acetyl-CoA + ATP + Bicarbonate → ADP + H+ + Malonyl CoA + Phosphate  (cytosol)
   Genes: WP_079236479.1
   Rhea 11308, 11309; KEGG R00742; MetaNetX MNXR95219

33. Acetyl-CoA C-acyltransferase (3-oxovaleryl-CoA)
   Acetyl-CoA + Propanoyl-CoA ⇌ 3-Ocopentanoyl-CoA + Coenzyme A  (cytosol)
   MetaNetX MNXR105195

34. 3-hydroxyacyl-CoA dehydrogenase (3-hydroxyacyl-CoA dehydrogenase (3-oxovaleryl-CoA))
   3-Ocopentanoyl-CoA + H+ + Nicotinamide adenine dinucleotide - reduced ⇌ 3-Hydroxypentoyl-CoA + Nicotinamide adenine dinucleotide  (cytosol)
   Genes: WP_079235882.1 or WP_079237649.1
   MetaNetX MNXR100745

35. 3-hydroxyacyl-CoA dehydratase (3-hydroxypentanoyl-CoA)
   3-Hydroxypentoyl-CoA ⇌ H2O + Pent-2-enoyl-CoA  (cytosol)
   Genes: WP_079235882.1 or WP_079237080.1 or WP_079239046.1
   MetaNetX MNXR105198

36. 3-hydroxyacyl-CoA dehydrogenase (3-oxohexadecanoyl-CoA), EC 1.1.1.211, 1.1.1.35
   3-Oxohexadecanoyl-CoA + H+ + Nicotinamide adenine dinucleotide - reduced ⇌ (S)-3-Hydroxyhexadecanoyl-CoA + Nicotinamide adenine dinucleotide  (cytosol)
   Genes: WP_079235882.1 or WP_079237649.1
   Rhea 31159, 31160; KEGG R04737; MetaNetX MNXR100548

37. 3-hydroxyacyl-CoA dehydrogenase (3-oxohexadecanoyl-CoA), EC 1.1.1.211, 1.1.1.35
   (S)-3-Hydroxyhexadecanoyl-CoA + Nicotinamide adenine dinucleotide → 3-Oxohexadecanoyl-CoA + H+ + Nicotinamide adenine dinucleotide - reduced  (cytosol)
   Genes: WP_079235882.1
   Rhea 31159, 31160; KEGG R04737; MetaNetX MNXR100548

38. 3-hydroxyacyl-CoA dehydrogenase (3-oxotetradecanoyl-CoA), EC 1.1.1.211, 1.1.1.35
   3-Oxotetradecanoyl-CoA + H+ + Nicotinamide adenine dinucleotide - reduced ⇌ (S)-3-Hydroxytetradecanoyl-CoA + Nicotinamide adenine dinucleotide  (cytosol)
   Genes: WP_079235882.1 or WP_079237649.1
   Rhea 31167, 31168; KEGG R04739; MetaNetX MNXR100547

39. 3-hydroxyacyl-CoA dehydrogenase (3-oxotetradecanoyl-CoA), EC 1.1.1.211, 1.1.1.35
   (S)-3-Hydroxytetradecanoyl-CoA + Nicotinamide adenine dinucleotide → 3-Oxotetradecanoyl-CoA + H+ + Nicotinamide adenine dinucleotide - reduced  (cytosol)
   Genes: WP_079235882.1
   Rhea 31167, 31168; KEGG R04739; MetaNetX MNXR100547

40. Acyl-CoA dehydrogenase (octanoyl-CoA), EC 1.3.3.6, 1.3.8.7, 1.3.8.8, 1.3.99.-, 1.3.99.3
   Flavin adenine dinucleotide oxidized + Octanoyl-CoA (n-C8:0CoA) ⇌ Flavin adenine dinucleotide reduced + Trans-Oct-2-enoyl-CoA  (cytosol)
   Genes: WP_079236336.1
   Rhea 30943, 30944; KEGG R03777; MetaNetX MNXR95304

41. 3-hydroxyacyl-CoA dehydratase (3-hydroxyoctanoyl-CoA), EC 4.2.1.17, 4.2.1.74
   (S)-3-Hydroxyoctanoyl-CoA ⇌ H2O + Trans-Oct-2-enoyl-CoA  (cytosol)
   Genes: WP_079235882.1 or WP_079237080.1 or WP_079239046.1
   Rhea 31199, 31200; KEGG R04746; MetaNetX MNXR97888

42. 3-hydroxyacyl-CoA dehydrogenase (3-oxodecanoyl-CoA), EC 1.1.1.211, 1.1.1.35
   3-Oxodecanoyl-CoA + H+ + Nicotinamide adenine dinucleotide - reduced ⇌ (S)-3-Hydroxydecanoyl-CoA + Nicotinamide adenine dinucleotide  (cytosol)
   Genes: WP_079235882.1 or WP_079237649.1
   Rhea 31187, 31188; KEGG R04743; MetaNetX MNXR100545

43. 3-hydroxyacyl-CoA dehydratase (3-hydroxydecanoyl-CoA), EC 4.2.1.17, 4.2.1.74
   (S)-3-Hydroxydecanoyl-CoA ⇌ Trans-Dec-2-enoyl-CoA + H2O  (cytosol)
   Genes: WP_079235882.1 or WP_079237080.1 or WP_079239046.1
   Rhea 31191, 31192; KEGG R04744; MetaNetX MNXR97889

44. Acyl-CoA dehydrogenase (decanoyl-CoA), EC 1.3.99.3
   Decanoyl-CoA (n-C10:0CoA) + Flavin adenine dinucleotide oxidized ⇌ Trans-Dec-2-enoyl-CoA + Flavin adenine dinucleotide reduced  (cytosol)
   Genes: WP_079236336.1
   MetaNetX MNXR95298

45. 3-hydroxyacyl-CoA dehydrogenase (3-oxodecanoyl-CoA), EC 1.1.1.211, 1.1.1.35
   (S)-3-Hydroxydecanoyl-CoA + Nicotinamide adenine dinucleotide → 3-Oxodecanoyl-CoA + H+ + Nicotinamide adenine dinucleotide - reduced  (cytosol)
   Genes: WP_079235882.1
   Rhea 31187, 31188; KEGG R04743; MetaNetX MNXR100545

46. Acyl-CoA dehydrogenase (hexanoyl-CoA), EC 1.3.99.3
   Flavin adenine dinucleotide oxidized + Hexanoyl-CoA (n-C6:0CoA) ⇌ Flavin adenine dinucleotide reduced + Trans-Hex-2-enoyl-CoA  (cytosol)
   Genes: WP_079236336.1
   MetaNetX MNXR95303

47. 3-hydroxyacyl-CoA dehydratase (3-hydroxyhexanoyl-CoA), EC 4.2.1.17, 4.2.1.74
   (S)-3-Hydroxyhexanoyl-CoA ⇌ H2O + Trans-Hex-2-enoyl-CoA  (cytosol)
   Genes: WP_079235882.1 or WP_079237080.1 or WP_079239046.1
   Rhea 30547, 30548; KEGG R04749; MetaNetX MNXR97886

48. 3-hydroxyacyl-CoA dehydrogenase (3-oxooctanoyl-CoA), EC 1.1.1.211, 1.1.1.35
   3-Oxooctanoyl-CoA + H+ + Nicotinamide adenine dinucleotide - reduced ⇌ (S)-3-Hydroxyoctanoyl-CoA + Nicotinamide adenine dinucleotide  (cytosol)
   Genes: WP_079235882.1 or WP_079237649.1
   Rhea 31195, 31196; KEGG R04745; MetaNetX MNXR100544

49. 3-hydroxyacyl-CoA dehydrogenase (3-oxooctanoyl-CoA), EC 1.1.1.211, 1.1.1.35
   (S)-3-Hydroxyoctanoyl-CoA + Nicotinamide adenine dinucleotide → 3-Oxooctanoyl-CoA + H+ + Nicotinamide adenine dinucleotide - reduced  (cytosol)
   Genes: WP_079235882.1
   Rhea 31195, 31196; KEGG R04745; MetaNetX MNXR100544

50. Acyl-CoA dehydrogenase (butanoyl-CoA), EC 1.3.3.6, 1.3.8.1, 1.3.8.7, 1.3.99.-, 1.3.99.3
   Butanoyl-CoA + Flavin adenine dinucleotide oxidized → Crotonoyl-CoA + Flavin adenine dinucleotide reduced  (cytosol)
   Genes: WP_079236336.1
   Rhea 24004, 24005; KEGG R01175; MetaNetX MNXR95302

51. 3-hydroxyacyl-CoA dehydrogenase (3-oxohexanoyl-CoA), EC 1.1.1.211, 1.1.1.35
   3-Oxohexanoyl-CoA + H+ + Nicotinamide adenine dinucleotide - reduced ⇌ (S)-3-Hydroxyhexanoyl-CoA + Nicotinamide adenine dinucleotide  (cytosol)
   Genes: WP_079235882.1 or WP_079237649.1
   Rhea 31143, 31144; KEGG R04748; MetaNetX MNXR100543

52. 3-hydroxyacyl-CoA dehydrogenase (3-oxohexanoyl-CoA), EC 1.1.1.211, 1.1.1.35
   (S)-3-Hydroxyhexanoyl-CoA + Nicotinamide adenine dinucleotide → 3-Oxohexanoyl-CoA + H+ + Nicotinamide adenine dinucleotide - reduced  (cytosol)
   Genes: WP_079235882.1
   Rhea 31143, 31144; KEGG R04748; MetaNetX MNXR100543

53. 3-hydroxyacyl-CoA dehydrogenase (3-oxooctadecanoyl-CoA), peroxisomal, EC 1.1.1.35
   3-Oxooctadecanoyl-CoA + H+ + Nicotinamide adenine dinucleotide - reduced ⇌ (S)-3-Hydroxyoctadecanoyl-CoA + Nicotinamide adenine dinucleotide  (cytosol)
   Genes: WP_079235882.1 or WP_079237649.1
   MetaNetX MNXR100549

54. 3-hydroxyacyl-CoA dehydrogenase (3-oxooctadecanoyl-CoA), EC 1.1.1.35
   (S)-3-Hydroxyoctadecanoyl-CoA + Nicotinamide adenine dinucleotide → 3-Oxooctadecanoyl-CoA + H+ + Nicotinamide adenine dinucleotide - reduced  (cytosol)
   Genes: WP_079235882.1 or WP_079237080.1
   MetaNetX MNXR100549

Genes: WP_079235883.1, WP_079237087.1, WP_079236479.1, WP_079236336.1, WP_079235882.1, WP_079237080.1, WP_079239046.1, WP_079237649.1, WP_079237081.1

Subsystem: Membrane Lipid Metabolism